Path2Models BMID000000140881: Aflatoxin biosynthesis
Organism: Ilyobacter polytropus (strain DSM 2926 / CuHBu1)
1 reaction and 4 genes.
The model assigns no subsystems; reactions are grouped by the KEGG pathway of their KEGG reaction, so a group may be only a fragment of its pathway. Arrows are two-way because the pipeline did not curate directions.

- H(+) + malonyl-CoA(5-) + ADP + phosphate <=> acetyl-CoA(4-) + ATP + bicarbonate in the intracellular. Acetyl-CoA:carbon-dioxide ligase (ADP-forming) (EC 6.4.1.2), encoded by Ilyop_0401 or Ilyop_0402 or Ilyop_0678 or Ilyop_1470. KEGG R00742.